One subsystem of AGORA2 Streptococcus pneumoniae SPNA45, a genome-scale metabolic model of Streptococcus pneumoniae SPNA45, version 2.01: 7 reactions and 7 genes.

1. DCMP Deaminase, EC 3.5.4.12
   dCMP + H2O + H+ <-> dUMP + Ammonium  (cytosol)
   Genes: SPNA45_RS06025
   Rhea 22927; KEGG R01663; MetaNetX MNXR97185

2. Deoxycytidine Deaminase, EC 3.5.4.5
   Deoxycytidine + H2O + H+ -> Deoxyuridine + Ammonium  (cytosol)
   Genes: SPNA45_RS06495
   Rhea 13436; KEGG R02485; MetaNetX MNXR97207

3. NAD dependent dihydoorotic acid dehydrogenase
   (S)-dihydroorotate + NAD+ -> H+ + NADH + Orotate  (cytosol)
   Genes: 869309.3.2271_10.peg or 869309.3.2272_11.peg

4. DUTP Diphosphatase, EC 3.6.1.-, 3.6.1.23, 3.6.1.9
   dUTP + H2O -> dUMP + H+ + Diphosphate  (cytosol)
   Genes: SPNA45_RS11135
   Rhea 10251; KEGG R02100; MetaNetX MNXR97822

5. Cytidine Deaminase, EC 3.5.4.5
   Cytidine + H2O + H+ -> Ammonium + Uridine  (cytosol)
   Genes: SPNA45_RS06495
   Rhea 16072; KEGG R01878; MetaNetX MNXR97039

6. Pyrimidine-Nucleoside Phosphorylase (Uracil), EC 2.4.2.2, 2.4.2.3
   phosphate + Uridine <-> alpha-D-Ribose 1-phosphate + uracil  (cytosol)
   Genes: SPNA45_RS06485 or SPNA45_RS10900
   Rhea 24391; KEGG R01876; MetaNetX MNXR103377

7. pyrimidine nucleoside phosphorylase cytosine, EC 2.4.2.2
   cytosine + alpha-D-Ribose 1-phosphate <-> Cytidine + phosphate  (cytosol)
   Genes: SPNA45_RS06485
   MetaNetX MNXR4547

Genes: SPNA45_RS06495, SPNA45_RS06025, 869309.3.2271_10.peg, 869309.3.2272_11.peg, SPNA45_RS11135, SPNA45_RS06485, SPNA45_RS10900

Subsystem: Pyrimidine catabolism